Result_H_sapiens_RECON1 (ankueken/SCC): N-Glycan Degradation
Organism: Homo sapiens
11 reactions and 10 genes.

1. Alpha-fucosidase, extracellular (FUCASEe)
   H2O + S2l2fn2m2masn e => L-Fucose + S2l2n2m2masn e  (extracellular space)
   Genes: FUCA2

2. Glycosylasparaginase, lysosomal (GASNASE2ly)
   H2O + N2m2nmasn e => Asn X Ser FSLASH Thr l + N2m2nm c  (lysosome)
   Genes: AGA

3. Endo-beta-N-acetylglucosaminidase, lysosomal (ENGASE2ly)
   H2O + N2m2nm c => N-Acetyl-D-glucosamine + N2m2nmn c  (lysosome)

4. Beta-N-acetylhexosaminidase, lysosomal (AHEXASE2ly)
   3 H2O + N2m2nmn c => 3 N-Acetyl-D-glucosamine + M2mn c  (lysosome)
   Genes: HEXB or HEXA or (HEXA and HEXB)

5. A MANASEly (A_MANASEly)
   2 H2O + M2mn c => 2 D-Mannose + Mn c  (lysosome)
   Genes: MAN2B1

6. B MANNASEly (B_MANNASEly)
   H2O + Mn c => N-Acetyl-D-glucosamine + D-Mannose  (lysosome)
   Genes: MANBA

7. Glycosylasparaginase, lysosomal (GASNASEly)
   H2O + S2l2n2m2masn e => Asn X Ser FSLASH Thr l + S2l2n2m2m c  (lysosome)
   Genes: AGA

8. Endo-beta-N-acetylglucosaminidase, lysosomal (ENGASEly)
   H2O + S2l2n2m2m c => N-Acetyl-D-glucosamine + S2l2n2m2mn c  (lysosome)

9. Sialidase, lysosomal (SIAASEly)
   2 H2O + S2l2n2m2mn c => 2 N-Acetylneuraminate + L2n2m2mn c  (lysosome)
   Genes: CTSA and GLB1 and GALNS and NEU1

10. Beta-galactosidase, lysosomal (GALASE1ly)
   2 H2O + L2n2m2mn c => N2m2mn l + 2 D-Galactose  (lysosome)
   Genes: (CTSA and GLB1 and GALNS and NEU1) or (CTSA and GLB1)

11. Beta-N-acetylhexosaminidase, lysosomal (AHEXASEly)
   2 H2O + N2m2mn l => 2 N-Acetyl-D-glucosamine + M2mn c  (lysosome)
   Genes: HEXA or HEXB or (HEXA and HEXB)